One subsystem of AGORA 1.03 Yokenella regensburgei ATCC 43003, a genome-scale metabolic model of Yokenella regensburgei ATCC 43003: 26 reactions and 27 genes.

1. oxidoreductase
   2-Octaprenyl-3-methyl-6-methoxy-1,4-benzoquinone + Nicotinamide adenine dinucleotide phosphate - reduced + O2 => Water + Nicotinamide adenine dinucleotide phosphate + 2-Octaprenyl-3-methyl-5-hydroxy-6-methoxy-1,4-benzoquinone  (cytosol)
   Genes: g.23117.CDS.2406 or g.23117.CDS.1505

2. S-adenosylmethione:2-demthylmenaquinole methyltransferase (menaquinone 8), EC 2.1.1.163
   2-Demethylmenaquinol 8 + S-Adenosyl-L-methionine => S-Adenosyl-L-homocysteine + proton + Menaquinol 8  (cytosol)
   Genes: 1002368.3.peg.45

3. S-adenosylmethione:2-demthylmenaquinone methyltransferase (menaquinone 8)
   2-Demethylmenaquinone 8 + S-Adenosyl-L-methionine <=> S-Adenosyl-L-homocysteine + proton + Menaquinone 8  (cytosol)
   Genes: g.23117.CDS.559

4. 2-heptaprenyl-1,4-naphthoquinone methyltransferase (EC 2.1.1.163)
   S-Adenosyl-L-methionine + Demethylphylloquinone <=> S-Adenosyl-L-homocysteine + proton + phylloquinone  (cytosol)
   Genes: g.23117.CDS.559

5. Chorismate pyruvate lyase, EC 4.1.3.40
   chorismate => 4-hydroxybenzoate + pyruvate  (cytosol)
   Genes: 1002368.3.peg.124

6. Hydroxybenzoate octaprenyltransferase, EC 2.5.1.39
   4-hydroxybenzoate + all-trans-Octaprenyl diphosphate => 3-Octaprenyl-4-hydroxybenzoate + Diphosphate  (cytosol)
   Genes: 1002368.3.peg.125

7. Octaprenyl-hydroxybenzoate decarboxylase, EC 4.1.1.98
   3-Octaprenyl-4-hydroxybenzoate + proton => 2-Octaprenylphenol + carbon dioxide  (cytosol)
   Genes: (1002368.3.peg.37 or 1002368.3.peg.3824 or 1002368.3.peg.786) and (1002368.3.peg.3825 or 1002368.3.peg.4144)

8. R04987
   2-Octaprenylphenol + proton + Nicotinamide adenine dinucleotide phosphate - reduced + O2 => 2-Octaprenyl-6-hydroxyphenol + Water + Nicotinamide adenine dinucleotide phosphate  (cytosol)
   Genes: g.23117.CDS.363

9. 2-octaprenyl-6-hydroxyphenol methylase, EC 2.1.1.222
   2-Octaprenyl-6-hydroxyphenol + S-Adenosyl-L-methionine => 2-Octaprenyl-6-methoxyphenol + S-Adenosyl-L-homocysteine + proton  (cytosol)
   Genes: 1002368.3.peg.2019 or 1002368.3.peg.4075

10. 2-octaprenyl-6-methoxyphenol hydroxylase
   2-Octaprenyl-6-methoxyphenol + O2 => 2-Octaprenyl-6-methoxy-1,4-benzoquinone + Water  (cytosol)
   Genes: g.23117.CDS.1873

11. 2-octaprenyl-6-methoxyphenol hydroxylase
   2-Octaprenyl-6-methoxyphenol + 0.5 O2 => 2-Octaprenyl-6-methoxy-1,4-benzoquinol  (cytosol)
   Genes: 1002368.3.peg.1762

12. 2-Octaprenyl-6-methoxy-benzoquinol methylase, EC 2.1.1.201
   2-Octaprenyl-6-methoxy-1,4-benzoquinol + S-Adenosyl-L-methionine => 2-Octaprenyl-3-methyl-6-methoxy- 1,4-benzoquinol + S-Adenosyl-L-homocysteine + proton  (cytosol)
   Genes: 1002368.3.peg.45

13. 2-Octaprenyl-3-methyl-6-methoxy-1,4-benzoquinol hydroxylase
   2-Octaprenyl-3-methyl-6-methoxy- 1,4-benzoquinol + 0.5 O2 => 2-Octaprenyl-3-methyl-5-hydroxy-6-methoxy-1,4-benzoquinol  (cytosol)
   Genes: 1002368.3.peg.1763 or 1002368.3.peg.2349

14. 3-Dimethylubiquinonol 3-methyltransferase, EC 2.1.1.64
   2-Octaprenyl-3-methyl-5-hydroxy-6-methoxy-1,4-benzoquinol + S-Adenosyl-L-methionine => S-Adenosyl-L-homocysteine + proton + Ubiquinol-8  (cytosol)
   Genes: 1002368.3.peg.2019 or 1002368.3.peg.4075

15. 2-Octaprenyl-3-methyl-6-methoxy-1,4-benzoquinol hydroxylase (anaerobic)
   2-Octaprenyl-3-methyl-6-methoxy- 1,4-benzoquinol + 2 ATP + 3 Water + Nicotinamide adenine dinucleotide => 2-Octaprenyl-3-methyl-5-hydroxy-6-methoxy-1,4-benzoquinol + 2 ADP + 3 proton + Nicotinamide adenine dinucleotide - reduced + 2 hydrogenphosphate  (cytosol)

16. 2-octaprenyl-6-methoxyphenol hydroxylase (anaerobic)
   2-Octaprenyl-6-methoxyphenol + 2 ATP + 3 Water + Nicotinamide adenine dinucleotide => 2-Octaprenyl-6-methoxy-1,4-benzoquinol + 2 ADP + 3 proton + Nicotinamide adenine dinucleotide - reduced + 2 hydrogenphosphate  (cytosol)

17. 2-Octaprenylphenol hydroxylase
   2-Octaprenylphenol + 0.5 O2 => 2-Octaprenyl-6-hydroxyphenol  (cytosol)
   Genes: 1002368.3.peg.43

18. 2-Octaprenylphenol hydroxylase (anaerobic)
   2-Octaprenylphenol + 2 ATP + 3 Water + Nicotinamide adenine dinucleotide => 2-Octaprenyl-6-hydroxyphenol + 2 ADP + 3 proton + Nicotinamide adenine dinucleotide - reduced + 2 hydrogenphosphate  (cytosol)

19. isochorismate synthase, EC 5.4.4.2
   chorismate <=> Isochorismate  (cytosol)
   Genes: 1002368.3.peg.4096

20. 2-succinyl-5-enolpyruvyl-6-hydroxy-3-cyclohexene-1-carboxylic-acid synthase
   2-Oxoglutarate + proton + Isochorismate => 2-Succinyl-5-enolpyruvyl-6-hydroxy-3-cyclohexene-1-carboxylate + carbon dioxide  (cytosol)
   Genes: 1002368.3.peg.4095

21. 2-succinyl-6-hydroxy-2,4-cyclohexadiene-1-carboxylate synthase, EC 4.2.99.20
   2-Succinyl-5-enolpyruvyl-6-hydroxy-3-cyclohexene-1-carboxylate => 2-Succinyl-6-hydroxy-2,4-cyclohexadiene-1-carboxylate + pyruvate  (cytosol)
   Genes: 1002368.3.peg.4094

22. O-succinylbenzoate-CoA synthase, EC 4.2.1.113
   2-Succinyl-6-hydroxy-2,4-cyclohexadiene-1-carboxylate => Water + o-Succinylbenzoate  (cytosol)
   Genes: 1002368.3.peg.4092

23. o-succinylbenzoate-CoA ligase, EC 6.2.1.26
   ATP + Coenzyme A + o-Succinylbenzoate => AMP + Diphosphate + O-Succinylbenzoyl-CoA  (cytosol)
   Genes: 1002368.3.peg.4091

24. 1,4-dihydroxy-2-naphthoyl-CoA synthase
   proton + O-Succinylbenzoyl-CoA => 1,4-Dihydroxy-2-naphthoyl-CoA + Water  (cytosol)
   Genes: 1002368.3.peg.4093

25. naphthoate synthase, EC 4.1.3.36
   O-Succinylbenzoyl-CoA => Coenzyme A + 1,4-Dihydroxy-2-naphthoate  (cytosol)
   Genes: g.23117.CDS.3983

26. 1,4-dihydroxy-2-naphthoate octaprenyltransferase
   1,4-Dihydroxy-2-naphthoate + all-trans-Octaprenyl diphosphate => 2-Demethylmenaquinone 8 + carbon dioxide + proton + Diphosphate  (cytosol)
   Genes: 1002368.3.peg.1344

Genes: g.23117.CDS.2406, g.23117.CDS.1505, g.23117.CDS.1873, 1002368.3.peg.45, g.23117.CDS.559, 1002368.3.peg.124, 1002368.3.peg.1344, 1002368.3.peg.4093, 1002368.3.peg.2019, 1002368.3.peg.4075, 1002368.3.peg.125, 1002368.3.peg.4096, g.23117.CDS.363, g.23117.CDS.3983, 1002368.3.peg.1763, 1002368.3.peg.2349, 1002368.3.peg.1762, 1002368.3.peg.37, 1002368.3.peg.3824, 1002368.3.peg.786, 1002368.3.peg.3825, 1002368.3.peg.4144, 1002368.3.peg.43, 1002368.3.peg.4095, 1002368.3.peg.4094, 1002368.3.peg.4091, 1002368.3.peg.4092

Subsystem: Ubiquinone and other terpenoid-quinone biosynthesis